Pathway: Inositol phosphate metabolism - Bacillus sp. 1NLA3E
KEGG pathway baci00562
Organism: Bacillus sp. 1NLA3E (Prokaryotes > Bacteria > Bacilli > Bacillus)
Derived from the reference map by orthology, which does not show that the pathway is active here.
Class: Metabolism > Carbohydrate metabolism

Reactions:
1D-myo-Inositol 3-phosphate => myo-Inositol. 1D-myo-Inositol 3-phosphate + H2O <=> myo-Inositol + Orthophosphate (R01187, EC 3.1.3.25). Catalysed by myo-inositol-1(or 4)-monophosphatase: B1NLA3E_05790.
Inositol 1-phosphate => myo-Inositol. Inositol 1-phosphate + H2O <=> myo-Inositol + Orthophosphate (R01185, EC 3.1.3.25). Catalysed by myo-inositol-1(or 4)-monophosphatase: B1NLA3E_05790.
3-Oxopropanoate => Acetyl-CoA. 3-Oxopropanoate + CoA + NAD+ <=> Acetyl-CoA + CO2 + NADH + H+ (R00705, EC 1.2.1.18, 1.2.1.27). Catalysed by malonate-semialdehyde dehydrogenase (acetylating) / methylmalonate-semialdehyde dehydrogenase: B1NLA3E_11155, B1NLA3E_17930.
3-Oxopropanoate => Acetyl-CoA. 3-Oxopropanoate + CoA + NADP+ <=> Acetyl-CoA + CO2 + NADPH + H+ (R00706, EC 1.2.1.18). Catalysed by malonate-semialdehyde dehydrogenase (acetylating) / methylmalonate-semialdehyde dehydrogenase: B1NLA3E_11155, B1NLA3E_17930.
Glycerone phosphate => D-Glyceraldehyde 3-phosphate. D-Glyceraldehyde 3-phosphate <=> Glycerone phosphate (R01015, EC 5.3.1.1). Catalysed by triosephosphate isomerase (TIM): tpiA (B1NLA3E_19265).
myo-Inositol 4-phosphate => myo-Inositol. myo-Inositol 4-phosphate + H2O <=> myo-Inositol + Orthophosphate (R01186, EC 3.1.3.25). Catalysed by myo-inositol-1(or 4)-monophosphatase: B1NLA3E_05790.
scyllo-Inositol <=> 2,4,6/3,5-Pentahydroxycyclohexanone. scyllo-Inositol + NADP+ <=> 2,4,6/3,5-Pentahydroxycyclohexanone + NADPH + H+ (R09954, EC 1.1.1.-). Catalysed by scyllo-inositol 2-dehydrogenase (NADP+): B1NLA3E_18910.
